76857.9 (emmamglass/PATHGENN), a genome-scale metabolic model of Fusobacterium polymorphum: subsystems with one or two reactions
The model file names no subsystems; reactions are grouped by the subsystem or pathway that their identifiers have in BiGG, VMH, KEGG or MetaCyc, so a group may be only a fragment of its pathway.
Gene identifiers with a prefix, such as mpro:BJP34_15505, appear to be sequence matches in KEGG and can belong to other species.

Phosphonate and phosphinate metabolism
- 3-Phosphonopyruvate → Phosphoenolpyruvate + H+ in the cytosol. Phosphoenolpyruvate 2,3-phosphonomutase (EC 5.4.2.9), encoded by mpro:BJP34_15505.
- Ciliatine + Pyruvate ⇌ Phosphonoacetaldehyde + L-Alanine in the cytosol. (2-Aminoethyl)phosphonate:pyruvate aminotransferase (EC 2.6.1.37), encoded by tab:CIG75_15890.

Styrene degradation
- Acrylamide + H2O → NH3 + Acrylate in the cytosol. Acrylamidase (EC 3.5.1.4), encoded by vei:Veis_0353 or lagg:B0E33_10030.
- Acrylate + Acetyl-CoA ⇌ Acetate + Acrylyl-CoA in the cytosol. rxn03799 (EC 2.8.3.12), encoded by fhw:RN87_11205 or fnu:FN0203.

glycerol degradation V
- Glycerone + Phosphoenolpyruvate → Glycerone-phosphate + Pyruvate in the cytosol. Phosphoenolpyruvate:glycerone phosphotransferase (EC 2.7.1.121), encoded by fnc:HMPREF0946_01584 or fnt:HMPREF0405_01389 or fhw:RN87_00260 or cug:C1N91_08300 or fhw:RN87_00265 or serm:CLM71_17180 or aja:AJAP_06325.

D-Alanine metabolism
- L-Alanine ⇌ D-Alanine in the cytosol. ALAR (EC 5.1.1.1), encoded by fhw:RN87_05475 or fus:HMPREF0409_01576.
- ATP + 2 D-Alanine → ADP + Phosphate + H+ + Ala-Ala in the cytosol. ALAALAr (EC 6.3.2.4), encoded by fnu:FN1454.

molybdenum cofactor biosynthesis
- Molybdate + 5'-O-{[({[(5aR,8R,9aR)-2-amino-4-oxo-6-sulfanyl-7-sulfido-3,5,5a,8,9a,10-hexahydro-4H-pyrano[3,2-g]pteridin-8-yl]methoxy}phosphinato)oxy]phosphinato}adenosine + H+ ⇌ Mo-molybdopterin + H2O + AMP in the cytosol. Adenylyl-Molybdopterin:Molybdate Molybdate Transferase (Amp-Forming) (EC 2.10.1.1), encoded by aai:AARI_04680 or iva:Isova_2221.

Steroid degradation
- 3-HSA + O2 + FMNH2 → 3,4-Dihydroxy-9,10-secoandrosta-1,3,5(10)-triene-9,17-dione + H2O + FMN in the cytosol. 3-Hydroxy-9,10-Secoandrosta-1,3,5(10)-Triene-9,17-Dione,Fmnh2:Oxygen Oxidoreductase (EC 1.14.14.12), encoded by scb:SCAB_14791.
- Cholesterol + NAD ⇌ Cholestenone + NADH + H+ in the cytosol. Cholesterol:Nad+ 3-Oxidoreductase (EC 1.1.1.145, 5.3.3.1), encoded by kbs:EPA93_33540.

acetyl-CoA fermentation to butanoate II
- 3-Hydroxybutanoyl-CoA + NADP ⇌ Acetoacetyl-CoA + NADPH + H+ in the cytosol. (S)-3-Hydroxybutanoyl-CoA:NADP+ oxidoreductase (EC 1.1.1.157, 1.1.1.36), encoded by fpei:C4N17_05130.

Butirosin and neomycin biosynthesis
- NADPH + FMN + H+ ⇌ NADP + FMNH2 in the cytosol. FMN reductase (EC 1.5.1.-, 1.5.1.29, 1.5.1.38), encoded by btc:CT43_CH1544 or ter:Tery_3252 or bkw:BkAM31D_04205 or dho:Dia5BBH33_16730 or bag:Bcoa_2162.
- NAD + FMNH2 ⇌ NADH + FMN + H+ in the cytosol. FMNH2:NAD+ oxidoreductase (EC 1.5.1.-, 1.5.1.29, 1.5.1.39), encoded by dho:Dia5BBH33_16730.

Xylene degradation
- NAD + CoA + Propanal ⇌ NADH + H+ + Propionyl-CoA in the cytosol. Propanal:Nad+ Oxidoreductase (Coa-Acylating) (EC 1.2.1.-, 1.2.1.87), encoded by fhw:RN87_00245.

Penicillin and cephalosporin biosynthesis
- Cephalosporin C + H2O ⇌ Deacetylcephalosporin C + Acetate + H+ in the cytosol. Cephalosporin-C acetylhdrolase (EC 3.1.1.41), encoded by bae:BATR1942_20230.

Biosynthesis of unsaturated fatty acids
- 3-Oxostearoyl-CoA + NADPH + H+ ⇌ 3-Hydroxystearoyl-CoA + NADP in the cytosol. rxn07573 (EC 1.1.1.-), encoded by cyp:PCC8801_2383 or asac:ATHSA_1478 or fhw:RN87_05490.

Arachidonic acid metabolism
- 15(S)-HPETE + 2 GSH → 15(S)-HETE + H2O + Oxidized glutathione in the cytosol. Glutathione: 15-HPETE oxidoreductase (EC 1.11.1.9), encoded by ptl:AOT13_12015 or clh:IX49_16025.
- 5(S)-HPETE + 2 GSH → 5-HETE + H2O + Oxidized glutathione in the cytosol. Glutathione: 5-HPETE oxidoreductase (EC 1.11.1.9), encoded by ptl:AOT13_12015 or clh:IX49_16025.

citrate lyase activation
- ATP + Dephospho-CoA ⇌ 2'-(5''-triphosphoribosyl)-3'-dephospho-CoA + Adenine in the cytosol. Atp:3'-Dephospho-Coa 5-Triphosphoribosyltransferase (EC 2.4.2.52, 2.7.8.25), encoded by auh:AWM75_07060 or fnt:HMPREF0405_01916 or cso:CLS_26930.

Aminoacyl-tRNA biosynthesis
- Glu-tRNA(Gln) + H2O + ATP + L-Glutamine ⇌ Gln-tRNA(Gln) + ADP + Phosphate + L-Glutamate + H+ in the cytosol. Glu-Trna(Gln):L-Glutamine Amido-Ligase(Adp-Forming) (EC 6.3.5.7), encoded by fnc:HMPREF0946_00238 or fnt:HMPREF0405_01016 or fnu:FN0755.
- Asn-tRNA(Asn) + ADP + Phosphate + L-Glutamate + 2 H+ ⇌ Asp-tRNA(Asn) + H2O + ATP + L-Glutamine in the cytosol. Asp-tRNA(Asn):L-glutamine amido-ligase (ADP-forming) (EC 6.3.5.6), encoded by fnc:HMPREF0946_00238 or fnt:HMPREF0405_01016 or fnu:FN0755.

Sphingolipid metabolism
- Sulfatide + H2O ⇌ Cerebroside + Sulfate + H+ in the cytosol. Sulfatide sulfohydrolase (EC 3.1.6.1, 3.1.6.8), encoded by vir:X953_15095.
- Ceramide + UDP-glucose ⇌ Glucocerebroside + UDP in the cytosol. UDPglucose:N-acylsphingosine D-glucosyltransferase (EC 2.4.1.80), encoded by fnu:FN1845.

Steroid hormone biosynthesis
- Estrone 3-sulfate + H2O → Estrone + Sulfate + H+ in the cytosol. Estrone 3-sulfate sulfohydrolase (EC 3.1.6.1, 3.1.6.2), encoded by vir:X953_15095.

Caprolactam degradation
- N-Cyclohexylformamide + H+ ⇌ Cyclohexyl isocyanide + H2O in the cytosol. N-cyclohexylformamide hydro-lyase (EC 4.2.1.103), encoded by aqb:D1818_24975 or lpak:GDS87_02230.
- 2-Oxepanone + H2O → 6-Hydroxyhexanoate + H+ in the cytosol. epsilon-Caprolactone lactonohydrolase (EC 3.1.1.-, 3.1.1.17), encoded by psl:Psta_4204.

superpathway of (Kdo)2-lipid A biosynthesis
- D-Ribulose5-phosphate ⇌ D-Arabinose5-phosphate in the cytosol. D-Arabinose-5-Phosphate Aldose-Ketose-Isomerase (EC 5.3.1.13), encoded by fnc:HMPREF0946_00368.

Kdo transfer to lipid IVA III (Chlamydia)
- CMP-KDO + kdo2-lipid iva ⇌ Kdo3-lipid IVA + CMP + H+ in the cytosol. Cmp-3-Deoxy-D-Manno-Oct-2-Ulosonate:(Kdo)2-Lipid Iva 3-Deoxy-D-Manno-Oct-2-Ulosonate Transferase [(2->8) Glycosidic Bond-Forming] (EC 2.4.99.14), encoded by aar:Acear_2170 or hhl:Halha_2401 or hor:Hore_18890 or aace:A0U92_05830.

trehalose degradation I (low osmolarity)
- H2O + Trehalose 6-phosphate ⇌ beta-D-Glucose + beta-D-Glucose 6-phosphate in the cytosol. R06113 (EC 3.2.1.122, 3.2.1.93), encoded by elp:P12B_c3817.

Pentose and glucuronate interconversions
- 2,5-Dioxopentanoate + H2O + NADP ⇌ NADPH + 2-Oxoglutarate + 2 H+ in the cytosol. 2,5-dioxopentanoate:NADP+ 5-oxidoreductase (EC 1.2.1.26, 1.2.1.3), encoded by fhw:RN87_05310.
- UTP + Glucose-1-phosphate ⇌ PPi + UDP-glucose in the cytosol. GALU (EC 2.7.7.9), encoded by fpd:CTM68_10505 or fnt:HMPREF0405_00514.

Biosynthesis of ansamycins
- Aminofructose 6-phosphate + ribose-5-phosphate ⇌ Iminoerythrose 4-phosphate + Sedoheptulose7-phosphate in the cytosol. 1-deoxy-1-imino-D-erythrose 4-phosphate synthase (EC 2.2.1.1), encoded by fhw:RN87_10160 or fhw:RN87_10165.

Carotenoid biosynthesis
- Lycopene → gamma-Carotene in the cytosol. Lycopene Beta-Cyclase (EC 5.5.1.19), encoded by ava:Ava_4521.
- Zeaxanthin + 2 UDP-glucose ⇌ Zeaxanthin diglucoside + 2 UDP in the cytosol. Zeaxanthin Glucosyltransferase (EC 2.4.1.276), encoded by jda:BW727_101970.

superpathway of seleno-compound metabolism
- O-Acetyl-L-serine + Selenide ⇌ Acetate + Selenocysteine in the cytosol. O3-Acetyl-L-serine acetate-lyase (adding hydrogen sulfide) (EC 2.5.1.47), encoded by fhw:RN87_04200 or fus:HMPREF0409_02231 or fhw:RN87_09400.

C5-Branched dibasic acid metabolism
- L-threo-3-Methylaspartate ⇌ L-Glutamate in the cytosol. L-threo-3-Methylaspartate carboxy-aminomethylmutase (EC 5.4.99.1), encoded by fnc:HMPREF0946_01601 or fnt:HMPREF0405_01377.

N-Glycan biosynthesis
- Dolichyl phosphate + H+ + GDP-mannose ⇌ Dolichyl phosphate D-mannose + GDP in the cytosol. GDPmannose:dolichyl-phosphate O-beta-D-mannosyltransferase (EC 2.4.1.83), encoded by fnu:FN1094 or lagg:B0E33_08720.

Vitamin B6 metabolism
- 4-(Phosphonooxy)-threonine + H2O → 4-Hydroxy-L-threonine + Phosphate in the cytosol. O-Phospho-4-hydroxy-L-threonine phospho-lyase (adding water) (EC 4.2.3.1), encoded by fhw:RN87_06590.

Carbon fixation pathways in prokaryotes
- NAD + Succinate ⇌ NADH + H+ + Fumarate in the cytosol. Nadh-Dependent Fumarate Reductase (EC 1.3.1.6), encoded by aae:aq_835.

cyanate degradation
- H+ + H2CO3 ⇌ H2O + CO2 in the cytosol. Carbonic acid hydro-lyase (EC 4.2.1.1), encoded by app:CAP2UW1_4334.

Phenylpropanoid biosynthesis
- 5-Hydroxyferuloyl-CoA + S-Adenosyl-L-methionine ⇌ Sinapoyl-CoA + S-Adenosyl-homocysteine + H+ in the cytosol. S-Adenosyl-L-Methionine:Caffeoyl-Coa 3-O-Methyltransferase (EC 2.1.1.104), encoded by fnu:FN0314.

Fatty acid elongation
- Acetyl-CoA + Butyryl-CoA ⇌ 3-Oxohexanoyl-CoA + CoA in the cytosol. Acetyl-Coa C-Acyltransferase, Putative / 3-Ketoacyl-Coa Thiolase, Putative (EC 2.3.1.16, 2.3.1.9), encoded by fhw:RN87_05495.

Metabolism of xenobiotics by cytochrome P450
- Chloral hydrate + NADH + H+ ⇌ Trichloroethanol + H2O + NAD in the cytosol. Trichloroethanol:NAD+ oxidoreductase (EC 1.1.1.1), encoded by thl:TEH_10190.

Naphthalene degradation
- (2-Naphthyl)methanol + NAD ⇌ 2-Naphthaldehyde + NADH + H+ in the cytosol. Alcohol:Nad+ Oxidoreductase (EC 1.1.1.1), encoded by thl:TEH_10190.
- 1-Naphthalenemethanol + NAD ⇌ 1-Naphthaldehyde + NADH + H+ in the cytosol. 1-Hydroxymethylnaphthalene:Nad+ Oxidoreductase (EC 1.1.1.1), encoded by thl:TEH_10190.

Retinol metabolism
- Retinol + NAD ⇌ Retinal + NADH + H+ in the cytosol. Retinol Dehydrogenase (EC 1.1.1.1, 1.1.1.105), encoded by thl:TEH_10190.

iron reduction and absorption
- 2 Fe2+ [extracellular] → 2 Fe2+ [cytosol]. RXN-9458.ce, no gene assigned.

mixed acid fermentation
- Formate + H+ → CO2 + H2 in the cytosol. Formate-hydrogen lyase, no gene assigned.